Glycosaminoglycan degradation in Pseudomonas putida KT2440
Subsystem of RA4 (SystemsBioinformatics/pub-data), a genome-scale metabolic model of Pseudomonas putida KT2440. It holds 3 reactions and 1 gene.

- H2O + G13074 <-> N-Acetyl-D-glucosamine + G01391 in the system. R07809_c (EC 3.2.1.52), encoded by PP_2145.
- H2O + G00711 <-> N-Acetyl-D-glucosamine + G10008 in the system. R10831 (EC 3.2.1.52), encoded by PP_2145.
- H2O + G13073 <-> N-Acetyl-D-glucosamine 6-sulfate + G01391 in the system. R07810_c (EC 3.2.1.52), encoded by PP_2145.